Porphyrin metabolism - Halomonas sp. RT37
KEGG pathway hart00860
Organism: Halomonas sp. RT37
Projected from a reference pathway through KEGG orthologs, so not all of it need apply to this organism.
Only part of this genome's gene assignments is listed here.
Class: Metabolism > Metabolism of cofactors and vitamins

Heme biosynthesis, plants and bacteria, glutamate => heme (module M00121, partly present)
1. L-Glutamate => L-Glutamyl-tRNA(Glu). tRNA(Glu) + L-Glutamate + ATP <=> L-Glutamyl-tRNA(Glu) + Diphosphate + AMP (R05578, EC 6.1.1.17). Catalysed by glutamyl-tRNA synthetase: gltX (NFG58_14695).
2. L-Glutamyl-tRNA(Glu) => (S)-4-Amino-5-oxopentanoate. L-Glutamyl-tRNA(Glu) + NADPH + H+ <=> (S)-4-Amino-5-oxopentanoate + tRNA(Glu) + NADP+ (R04109, EC 1.2.1.70). Catalysed by glutamyl-tRNA reductase: hemA (NFG58_13100).
3. (S)-4-Amino-5-oxopentanoate => 5-Aminolevulinate. Reaction R02272.
4. 5-Aminolevulinate => Porphobilinogen. 2 5-Aminolevulinate <=> Porphobilinogen + 2 H2O (R00036, EC 4.2.1.24). Catalysed by porphobilinogen synthase: hemB (NFG58_17610).
5. Porphobilinogen => Hydroxymethylbilane. 4 Porphobilinogen + H2O <=> Hydroxymethylbilane + 4 Ammonia (R00084, EC 2.5.1.61). Catalysed by hydroxymethylbilane synthase: hemC (NFG58_00765).
6. Hydroxymethylbilane => Uroporphyrinogen III. Reaction R03165.
7. Uroporphyrinogen III => Coproporphyrinogen III. Uroporphyrinogen III <=> Coproporphyrinogen III + 4 CO2 (R03197, EC 4.1.1.37). Catalysed by uroporphyrinogen decarboxylase: hemE (NFG58_00490).
8. Coproporphyrinogen III => Protoporphyrinogen IX. Reaction R03220 or R06895.
9. Protoporphyrinogen IX => Protoporphyrin. Reaction R03222 or R09489 or R12605.
10. Protoporphyrin => Heme. Reaction R00310.

Further reactions
- Uroporphyrinogen I => Coproporphyrinogen I. Uroporphyrinogen I <=> Coproporphyrinogen I + 4 CO2 (R04972, EC 4.1.1.37). Catalysed by uroporphyrinogen decarboxylase: hemE.
